Pathway: Valine, leucine and isoleucine degradation - Helicobacter pylori PeCan4
KEGG pathway hpc00280
Organism: Helicobacter pylori PeCan4 (Prokaryotes > Bacteria > Campylobacterota > Helicobacter)
Genes are placed on KEGG's reference pathway by orthology. The organism may not use every step.
Class: Metabolism > Amino acid metabolism

[Reactions]
* L-Leucine <=> 4-Methyl-2-oxopentanoate. L-Leucine + 2-Oxoglutarate <=> 4-Methyl-2-oxopentanoate + L-Glutamate (R01090, EC 2.6.1.42). Catalysed by branched-chain amino acid aminotransferase: HPPC_07185.
* Acetyl-CoA <=> Acetoacetyl-CoA. 2 Acetyl-CoA <=> CoA + Acetoacetyl-CoA (R00238, EC 2.3.1.9). Catalysed by acetyl-CoA C-acetyltransferase: HPPC_03330.
* Acetoacetate <=> Acetoacetyl-CoA. Succinyl-CoA + Acetoacetate <=> Succinate + Acetoacetyl-CoA (R00410, EC 2.8.3.5). Catalysed by 3-oxoacid CoA-transferase subunit A: HPPC_03325; 3-oxoacid CoA-transferase subunit B: HPPC_03320.
* L-Valine <=> 3-Methyl-2-oxobutanoic acid. L-Valine + 2-Oxoglutarate <=> 3-Methyl-2-oxobutanoic acid + L-Glutamate (R01214, EC 2.6.1.42). Catalysed by branched-chain amino acid aminotransferase: HPPC_07185.
* L-Isoleucine <=> (S)-3-Methyl-2-oxopentanoic acid. L-Isoleucine + 2-Oxoglutarate <=> (S)-3-Methyl-2-oxopentanoic acid + L-Glutamate (R02199, EC 2.6.1.42). Catalysed by branched-chain amino acid aminotransferase: HPPC_07185.
